GCF_964251955.1 (pascalaldo/bigg_models_data): Folate Metabolism
Organism: an organism or community that the file does not name
6 reactions and 5 genes.
The model file names no subsystems; reactions are grouped by the subsystem or pathway that their identifiers have in BiGG, VMH, KEGG or MetaCyc, so a group may be only a fragment of its pathway.

1. Folate reductase, EC 1.5.1.3
   Folate + NADPH + H+ -> 7,8-Dihydrofolate + NADP+  (cytosol)
   Genes: CLOINNGCF_964251955_00625

2. Formate-tetrahydrofolate ligase, EC 6.3.4.3
   ATP + Formate + 5,6,7,8-Tetrahydrofolate -> 10-Formyltetrahydrofolate + ADP + Phosphate  (cytosol)
   Genes: CLOINNGCF_964251955_12995 or CLOINNGCF_964251955_16165

3. Methenyltetrahydrofolate cyclohydrolase, EC 1.5.1.15, 3.5.4.9
   H2O + 5,10-Methenyltetrahydrofolate <-> 10-Formyltetrahydrofolate + H+  (cytosol)
   Genes: CLOINNGCF_964251955_12995 or CLOINNGCF_964251955_16165

4. Glycolaldehyde dehydrogenase, EC 1.2.1.21
   Glycolaldehyde + H2O + NAD+ -> Glycolate + 2 H+ + NADH  (cytosol)
   Genes: CLOINNGCF_964251955_13615

5. Methylenetetrahydrofolate dehydrogenase (NADP), EC 1.5.1.5
   5,10-Methylenetetrahydrofolate + NADP+ <-> 5,10-Methenyltetrahydrofolate + NADPH  (cytosol)
   Genes: CLOINNGCF_964251955_16165

6. 5 10 methylenetetrahydrofolatereductase  NADPH, EC 1.5.1.20
   2 H+ + 5,10-Methylenetetrahydrofolate + NADPH -> 5-Methyltetrahydrofolate + NADP+  (cytosol)
   Genes: CLOINNGCF_964251955_14610

Genes: CLOINNGCF_964251955_00625, CLOINNGCF_964251955_12995, CLOINNGCF_964251955_16165, CLOINNGCF_964251955_13615, CLOINNGCF_964251955_14610